One subsystem of Lactobacillus plantarum strain FlyG10.1.5 (Tjmoutinho/Lactobacillus), a genome-scale metabolic model of Lactiplantibacillus plantarum: 7 reactions and 6 genes.
The model file names no subsystems; reactions are grouped by the subsystem or pathway that their identifiers have in BiGG, VMH, KEGG or MetaCyc, so a group may be only a fragment of its pathway.

1. UDP-N-acetylmuramoyl-L-alanyl-D-glutamate:L-lysine gamma-ligase (ADP-forming), EC 6.3.2.7
   ATP + L-Lysine + UDP-N-acetylmuramoyl-L-alanyl-D-glutamate <=> ADP + Phosphate + H+ + UDP-N-acetylmuramoyl-L-alanyl-D-glutamyl-L-lysine  (cytosol)
   Genes: 1590_._607_._peg_._1670

2. Undecaprenyl-diphosphate phosphohydrolase, EC 3.6.1.27
   H2O + Bactoprenyl diphosphate => Phosphate + 2 H+ + Undecaprenylphosphate  (cytosol)
   Genes: 1590_._607_._peg_._2085

3. UDPMurAc(oyl-L-Ala-D-gamma-Glu-L-Lys-D-Ala-D-Ala):undecaprenyl-phosphate phospho-N-acetylmuramoyl-pentapeptide-transferase, EC 2.7.8.13
   Undecaprenylphosphate + UDPMurAc(oyl-L-Ala-D-gamma-Glu-L-Lys-D-Ala-D-Ala) <=> UMP + MurAc(oyl-L-Ala-D-gamma-Glu-L-Lys-D-Ala-D-Ala)-diphospho- undecaprenol  (cytosol)
   Genes: 1590_._607_._peg_._1333

4. UDP-N-acetylmuramoyl-L-alanyl-gamma-D-glutamyl-meso-2,6-diaminopimeloyl-D-alanyl-D-alanine:undecaprenyl-phosphate phospho-N-acetylmuramoyl-pentapeptide-transferase, EC 2.7.8.13
   Undecaprenylphosphate + UDP-N-acetylmuramoyl-L-alanyl-D-glutamyl-6-carboxy-L-lysyl-D-alanyl- D-alanine <=> UMP + Undecaprenyl-diphospho-N-acetylmuramoyl-L-alanyl-D-glutamyl-meso-2-6-diaminopimeloyl-D-alanyl-D-alanine  (cytosol)
   Genes: 1590_._607_._peg_._1333

5. UDP-N-acetyl-D-glucosamine:undecaprenyl-diphospho-N-acetylmuramoyl-L-alanyl-gamma-D-glutamyl-meso-2,6-diaminopimeloyl-D-alanyl-D-alanine 4-beta-N-acetylglucosaminlytransferase, EC 2.4.1.227
   UDP-N-acetylglucosamine + Undecaprenyl-diphospho-N-acetylmuramoyl-L-alanyl-D-glutamyl-meso-2-6-diaminopimeloyl-D-alanyl-D-alanine <=> UDP + Undecaprenyl-diphospho-N-acetylmuramoyl--N-acetylglucosamine-L-ala-D-glu-meso-2-6-diaminopimeloyl-D-ala-D-ala  (cytosol)
   Genes: 1590_._607_._peg_._1331

6. UDP-N-acetyl-D-glucosamine:N-acetyl-alpha-D-muramyl(oyl-L-Ala-gamma-D-Glu-L-Lys-D-Ala-D-Ala)-diphosphoundecaprenol 4-beta-N-acetylglucosaminlytransferase, EC 2.4.1.227
   UDP-N-acetylglucosamine + MurAc(oyl-L-Ala-D-gamma-Glu-L-Lys-D-Ala-D-Ala)-diphospho- undecaprenol <=> UDP + Undecaprenyl-diphospho-N-acetylmuramoyl-(N-acetylglucosamine)-L-alanyl-gamma-D-glutamyl-L-lysyl-D-alanyl-D-alanine  (cytosol)
   Genes: 1590_._607_._peg_._1331

7. Undecaprenyl-diphospho-N-acetylmuramoyl-(N-acetylglucosamine)-L-alanyl-gamma-D-glutamyl-L-lysyl-D-alanyl-D-alanine:ammonia ligase (ADP-forming), EC 6.3.5.-
   ATP + NH3 + Undecaprenyl-diphospho-N-acetylmuramoyl-(N-acetylglucosamine)-L-alanyl-gamma-D-glutamyl-L-lysyl-D-alanyl-D-alanine => ADP + Phosphate + H+ + Undecaprenyl-diphospho-N-acetylmuramoyl-(N-acetylglucosamine)-L-alanyl-D-isoglutaminyl-L-lysyl-D-alanyl-D-alanine  (cytosol)
   Genes: 1590_._607_._peg_._1657 or 1590_._607_._peg_._1658

Subsystem: Peptidoglycan biosynthesis